starch degradation II in an organism or community that the file does not name
Subsystem of filtered-Reactions.tbl (DriesClose/Validation-PaRMMoSaHN), a genome-scale metabolic model of an organism or community that the file does not name. It holds 5 reactions and 3 genes.

- Maltose + Amylotriose ⇌ D-Glucose + Maltotetraose in the cytosol. Amylomaltase (maltotriose) (EC 2.4.1.25, 2.4.1.3), encoded by NOEMGP_15695. MetaNetX MNXR95800.
- Maltose + Maltotetraose ⇌ D-Glucose + Maltopentaose in the cytosol. Amylomaltase (maltotetraose) (EC 2.4.1.25, 2.4.1.3), encoded by NOEMGP_15695. MetaNetX MNXR95801.
- Maltose + Maltopentaose ⇌ D-Glucose + Maltohexaose in the cytosol. Amylomaltase (maltopentaose) (EC 2.4.1.25, 2.4.1.3), encoded by NOEMGP_15695. MetaNetX MNXR95802.
- Maltose + Maltohexaose ⇌ D-Glucose + Maltoheptaose in the cytosol. Amylomaltase (maltohexaose) (EC 2.4.1.25, 2.4.1.3), encoded by NOEMGP_15695. MetaNetX MNXR95803.
- Glycogen + H2O → Maltose + Amylotriose in the extracellular space. debranching enzyme, glycogen α-1,6-glucanohydrolase (EC 3.2.1.68), encoded by NOEMGP_15885 or NOEMGP_18115.